Pathway: Degradation of aromatic compounds - Sneathia vaginalis
KEGG pathway sns01220
Organism: Sneathia vaginalis (Prokaryotes > Bacteria > Fusobacteriota > Sneathia)
The steps and any description are KEGG's general ones. This genome's genes are matched to them by orthology.
Class: Pathway map

Microorganisms are known to be capable of degrading diverse chemical substances including man-made chemicals in the environment that are mostly aromatic compounds. This diagram illustrates combination patterns of reaction modules for biodegradation of aromatic compounds, consisting of three main types of ring dihydroxylation modules, followed by meta- or ortho-cleavage modules, together with an optional preprocessing module for converting methyl group to carboxyl group on the aromatic ring.

Reactions:
Acetaldehyde => Acetyl-CoA. Acetaldehyde + CoA + NAD+ <=> Acetyl-CoA + NADH + H+ (R00228, EC 1.2.1.10). Catalysed by acetaldehyde dehydrogenase / alcohol dehydrogenase: VC03_05595.
epsilon-Caprolactone => 6-Hydroxyhexanoic acid. epsilon-Caprolactone + H2O <=> 6-Hydroxyhexanoic acid (R03751, EC 3.1.1.83). Catalysed by epsilon-lactone hydrolase: VC03_05575.
(4R,7R)-4-Isopropenyl-7-methyl-2-oxo-oxepanone => (3R)-6-Hydroxy-3-isopropenyl-heptanoate. (4R,7R)-4-Isopropenyl-7-methyl-2-oxo-oxepanone + H2O <=> (3R)-6-Hydroxy-3-isopropenyl-heptanoate (R06390, EC 3.1.1.83). Catalysed by epsilon-lactone hydrolase: VC03_05575.
1-Hydroxymethylnaphthalene => 1-Naphthaldehyde. 1-Hydroxymethylnaphthalene + NAD+ <=> 1-Naphthaldehyde + NADH + H+ (R06917, EC 1.1.1.1). Catalysed by acetaldehyde dehydrogenase / alcohol dehydrogenase: VC03_05595.
(2-Naphthyl)methanol => 2-Naphthaldehyde. (2-Naphthyl)methanol + NAD+ <=> 2-Naphthaldehyde + NADH + H+ (R06927, EC 1.1.1.1). Catalysed by acetaldehyde dehydrogenase / alcohol dehydrogenase: VC03_05595.
